Alanine, aspartate and glutamate metabolism - Brevundimonas sp. MF30-B
KEGG pathway brf00250
Organism: Brevundimonas sp. MF30-B (Prokaryotes > Bacteria > Alphaproteobacteria > Brevundimonas)
Derived from the reference map by orthology, which does not show that the pathway is active here.
Only part of this genome's gene assignments is listed here.
Class: Metabolism > Amino acid metabolism

[Reactions]
  Succinate semialdehyde => Succinate. Succinate semialdehyde + NAD+ + H2O <=> Succinate + NADH + H+ (R00713, EC 1.2.1.16). Catalysed by succinate-semialdehyde dehydrogenase / glutarate-semialdehyde dehydrogenase: E4M01_02900.
  Succinate semialdehyde => Succinate. Succinate semialdehyde + NADP+ + H2O <=> Succinate + NADPH + H+ (R00714, EC 1.2.1.16, 1.2.1.79). Catalysed by succinate-semialdehyde dehydrogenase / glutarate-semialdehyde dehydrogenase: E4M01_02900.
  L-Glutamate <=> Ammonia + 2-Oxoglutarate. L-Glutamate + NAD+ + H2O <=> 2-Oxoglutarate + Ammonia + NADH + H+ (R00243, EC 1.4.1.2). Catalysed by glutamate dehydrogenase: E4M01_04840.
  L-Glutamate <=> Ammonia + 2-Oxoglutarate. L-Glutamate + NADP+ + H2O <=> 2-Oxoglutarate + Ammonia + NADPH + H+ (R00248, EC 1.4.1.13). Catalysed by glutamate synthase (NADPH) large chain: gltB (E4M01_11740); glutamate synthase (NADPH) small chain: E4M01_11745.
  L-Glutamine + 2-Oxoglutarate => L-Glutamate. 2 L-Glutamate + NADP+ <=> L-Glutamine + 2-Oxoglutarate + NADPH + H+ (R00114, EC 1.4.1.13). Catalysed by glutamate synthase (NADPH) large chain: gltB; glutamate synthase (NADPH) small chain: E4M01_11745.
  L-Glutamate => L-Glutamine. ATP + L-Glutamate + Ammonia <=> ADP + Orthophosphate + L-Glutamine (R00253, EC 6.3.1.2). Catalysed by glutamine synthetase: glnA (E4M01_06215).
  L-Glutamine => Ammonia + L-Glutamate. L-Glutamine + H2O <=> L-Glutamate + Ammonia (R00256, EC 3.5.1.2, 6.3.5.5). Catalysed by carbamoyl-phosphate synthase large subunit: carB (E4M01_11075); carbamoyl-phosphate synthase small subunit: carA (E4M01_04035); phosphoribosylformylglycinamidine synthase subunit PurQ / glutaminase: purQ (E4M01_00430).
  L-Glutamine => Carbamoyl phosphate. 2 ATP + L-Glutamine + HCO3- + H2O <=> 2 ADP + Orthophosphate + L-Glutamate + Carbamoyl phosphate (R00575, EC 6.3.5.5). Catalysed by carbamoyl-phosphate synthase large subunit: carB; carbamoyl-phosphate synthase small subunit: carA.
  L-Glutamine => D-Glucosamine 6-phosphate. L-Glutamine + D-Fructose 6-phosphate <=> L-Glutamate + D-Glucosamine 6-phosphate (R00768, EC 2.6.1.16). Catalysed by glutamine---fructose-6-phosphate transaminase (isomerizing): glmS (E4M01_04775).
  L-Glutamine => 5-Phosphoribosylamine. 5-Phosphoribosylamine + Diphosphate + L-Glutamate <=> L-Glutamine + 5-Phospho-alpha-D-ribose 1-diphosphate + H2O (R01072, EC 2.4.2.14). Catalysed by amidophosphoribosyltransferase: E4M01_09860.
  (S)-1-Pyrroline-5-carboxylate <=> L-Glutamate. (S)-1-Pyrroline-5-carboxylate + NAD+ + 2 H2O <=> L-Glutamate + NADH + H+ (R00707, EC 1.2.1.88). Catalysed by RHH-type transcriptional regulator, proline utilization regulon repressor / proline dehydrogenase / delta 1-pyrroline-5-carboxylate dehydrogenase: putA (E4M01_00660).
  (S)-1-Pyrroline-5-carboxylate <=> L-Glutamate. (S)-1-Pyrroline-5-carboxylate + NADP+ + 2 H2O <=> L-Glutamate + NADPH + H+ (R00708, EC 1.2.1.88). Catalysed by RHH-type transcriptional regulator, proline utilization regulon repressor / proline dehydrogenase / delta 1-pyrroline-5-carboxylate dehydrogenase: putA.
  Pyruvate => L-Alanine. L-Alanine + NAD+ + H2O <=> Pyruvate + Ammonia + NADH + H+ (R00396, EC 1.4.1.1). Catalysed by alanine dehydrogenase: ald (E4M01_01530).
  L-Aspartate <=> Oxaloacetate. L-Aspartate + 2-Oxoglutarate <=> Oxaloacetate + L-Glutamate (R00355, EC 2.6.1.1). Catalysed by aspartate aminotransferase: E4M01_11500.
  L-Aspartate => Oxaloacetate. L-Aspartate + H2O + Oxygen <=> Oxaloacetate + Ammonia + Hydrogen peroxide (R00357, EC 1.4.3.16). Catalysed by L-aspartate oxidase: E4M01_01605.
  L-Asparagine => L-Aspartate. L-Asparagine + H2O <=> L-Aspartate + Ammonia (R00485, EC 3.5.1.1). Catalysed by L-asparaginase / beta-aspartyl-peptidase: E4M01_01135, E4M01_02330.
  L-Aspartate <=> D-Aspartate (R00491, EC 5.1.1.13). Catalysed by aspartate racemase: E4M01_07435.
  L-Aspartate => N6-(1,2-Dicarboxyethyl)-AMP. GTP + IMP + L-Aspartate <=> GDP + Orthophosphate + N6-(1,2-Dicarboxyethyl)-AMP (R01135, EC 6.3.4.4). Catalysed by adenylosuccinate synthase: E4M01_06030.
  N6-(1,2-Dicarboxyethyl)-AMP => Fumarate. N6-(1,2-Dicarboxyethyl)-AMP <=> Fumarate + AMP (R01083, EC 4.3.2.2). Catalysed by adenylosuccinate lyase: E4M01_00465.
  L-Aspartate => N-Carbamoyl-L-aspartate. Carbamoyl phosphate + L-Aspartate <=> Orthophosphate + N-Carbamoyl-L-aspartate (R01397, EC 2.1.3.2). Catalysed by aspartate carbamoyltransferase catalytic subunit: E4M01_08415.
  L-Aspartate => N-(L-Arginino)succinate. ATP + L-Citrulline + L-Aspartate <=> AMP + Diphosphate + N-(L-Arginino)succinate (R01954, EC 6.3.4.5). Catalysed by argininosuccinate synthase: E4M01_04250.
  N-(L-Arginino)succinate => Fumarate. N-(L-Arginino)succinate <=> Fumarate + L-Arginine (R01086, EC 4.3.2.1). Catalysed by argininosuccinate lyase: argH (E4M01_00595).
